One subsystem of Path2Models BMID000000141031, a genome-scale metabolic model of Bacillus thuringiensis serovar chinensis CT-43: 3 reactions and 4 genes.
The model assigns no subsystems; reactions are grouped by the KEGG pathway of their KEGG reaction, so a group may be only a fragment of its pathway. Arrows are two-way because the pipeline did not curate directions.

1. trans-3-Chloro-2-propene-1-ol:NAD+ oxidoreductase, EC 1.1.1.1
   H(+) + NADH(2-) + trans-3-Chloroallyl aldehyde <=> 3-chloroprop-2-en-1-ol + NAD(+)  (intracellular)
   Genes: CT43_CH2184 or CT43_CH4388
   KEGG R05233

2. cis-3-chloro-2-propene-1-ol:NAD+ oxidoreductase, EC 1.1.1.1
   H(+) + NADH(2-) + cis-3-Chloroallyl aldehyde <=> cis-3-chloroprop-2-en-1-ol + NAD(+)  (intracellular)
   Genes: CT43_CH2184 or CT43_CH4388
   KEGG R05234

3. Chloroacetic acid halidohydrolase, EC 3.8.1.10, 3.8.1.2, 3.8.1.3, 3.8.1.9
   H(+) + glycolate + Cl(-) <=> chloroacetate + H2O  (intracellular)
   Genes: CT43_CH3258 or CT43_CH5448
   KEGG R05287

Subsystem: Chloroalkane and chloroalkene degradation